One subsystem of SRR9222121.asm1 (Gibbons-Lab/2021_microbiome_course_data), a genome-scale metabolic model of an organism or community that the file does not name: 7 reactions and 8 genes.
The model file names no subsystems; reactions are grouped by the subsystem or pathway that their identifiers have in BiGG, VMH, KEGG or MetaCyc, so a group may be only a fragment of its pathway.

- ATP [cytosol] + Fe(III)dicitrate [periplasm] + H2O [cytosol] => ADP [cytosol] + Fe(III)dicitrate [cytosol] + H+ [cytosol] + Phosphate [cytosol]. Iron transport from ferric dicitrate via ABC system  periplasm, encoded by (k141_868_162 and k141_868_163) or (k141_905_10 and k141_905_11) or (k141_905_11 and k141_905_9).
- 2 Citrate + Iron (Fe3+) <=> Fe(III)dicitrate in the cytosol. Ferric dicitrate chelation, spontaneous (no gene).
- 2 Fe(III)dicitrate + Reduced FMN => 4 Citrate + 2 Fe2+ + FMN C17H19N4O9P + 2 H+ in the cytosol. Ferric dicitrate reductase  fmn, encoded by k141_480_1.
- Ferrypyoverdine P putida KT2440 specific [extracellular space] + H+ [periplasm] => Ferrypyoverdine P putida KT2440 specific [periplasm] + H+ [cytosol]. Ferrypioverdine  Pputida specific  Ton dependent transport, encoded by k141_65_2.
- 2 Ferrypyoverdine P putida KT2440 specific + Reduced pyrroloquinoline-quinone <=> 2 Fe2+ + 2 H+ + Pyrroloquinoline-quinone + 2 Pyoverdine P putida specific in the periplasm. Ferrypyoverdine  dissociation reduction  Pputida specific, no gene assigned.
- ATP [cytosol] + H2O [cytosol] + Pyoverdine P putida specific [periplasm] => ADP [cytosol] + H+ [cytosol] + Phosphate [cytosol] + Pyoverdine P putida specific [extracellular space]. Pyoverdine export system, encoded by k141_822_21.
- Iron (Fe3+) + Pyoverdine P putida specific <=> Ferrypyoverdine P putida KT2440 specific in the extracellular space. Ferripyoverdine complex formation  P putida KT2440 specific, spontaneous (no gene).

Genes: k141_868_162, k141_868_163, k141_905_10, k141_905_11, k141_905_9, k141_480_1, k141_65_2, k141_822_21

Subsystem: Iron uptake and metabolism